workspaceWorkingMsiModel25Aug (franciscozorrilla/Chalmers-iGEM2018): Purine metabolism
Organism: an organism or community that the file does not name
74 reactions and 66 genes.

1. 3',5'-cyclic-nucleotide phosphodiesterase (r_0034), EC 3.1.4.53
   3',5'-cyclic dAMP + H2O -> dAMP + H+  (system)
   Genes: KQC40822.1
   Note: Reaction included by getModelFromHomology

2. 3',5'-cyclic-nucleotide phosphodiesterase (r_0035), EC 3.1.4.53
   3',5'-cyclic IMP + H2O -> H+ + IMP  (system)
   Genes: KQC40822.1
   Note: Reaction included by getModelFromHomology

3. 5'-nucleotidase (IMP) (r_0077), EC 3.1.3.99
   H2O + IMP -> inosine + phosphate  (system)
   Genes: KQC41003.1
   Note: Reaction included by getModelFromHomology

4. inosine phosphorylase (r_0951), EC 2.4.2.1
   inosine + phosphate <-> alpha-D-ribose 1-phosphate(2-) + hypoxanthine  (system)
   Genes: KQC42311.1
   Note: Reaction included by getModelFromHomology

5. phosphopentomutase (r_0907), EC 5.4.2.2, 5.4.2.7
   alpha-D-ribose 1-phosphate(2-) <-> ribose-5-phosphate  (system)
   Genes: KQC41859.1 or KQC42024.1 or KQC42744.1
   Note: Reaction included by getModelFromHomology

6. phosphoribosylpyrophosphate synthetase (r_0916), EC 2.7.6.1
   ATP + ribose-5-phosphate -> AMP + H+ + PRPP  (system)
   Genes: (KQC45358.1 and KQC41193.1) or KQC41193.1 or KQC42789.1 or KQC43583.1 or KQC44414.1 or KQC45358.1
   Note: Reaction included by getModelFromHomology

7. adenine phosphoribosyltransferase (r_0139), EC 2.4.2.7
   adenine + PRPP -> AMP + diphosphate  (system)
   Genes: KQC41748.1 or KQC44563.1
   Note: Reaction included by getModelFromHomology

8. guanine phosphoribosyltransferase (r_0527), EC 2.4.2.8
   guanine + PRPP -> diphosphate + GMP  (system)
   Genes: KQC42855.1 or KQC44601.1
   Note: Reaction included by getModelFromHomology

9. guanylate kinase (r_0528), EC 2.7.4.8
   ATP + GMP -> ADP + GDP  (system)
   Genes: KQC44552.1
   Note: Reaction included by getModelFromHomology

10. guanylate kinase (GMP:dATP) (r_0529), EC 2.7.4.8
   dATP + GMP <-> dADP + GDP  (system)
   Genes: KQC44552.1
   Note: Reaction included by getModelFromHomology

11. nucleoside diphosphate kinase (r_0796), EC 2.7.4.6
   ATP + dADP -> ADP + dATP  (system)
   Genes: KQC42691.1
   Note: Reaction included by getModelFromHomology

12. hypoxanthine phosphoribosyltransferase (Hypoxanthine) (r_0562), EC 2.4.2.8
   hypoxanthine + PRPP -> diphosphate + IMP  (system)
   Genes: KQC42855.1 or KQC44601.1
   Note: Reaction included by getModelFromHomology

13. adenylosuccinate synthase (r_0153), EC 6.3.4.4
   GTP + IMP + L-aspartate -> adenylo-succinate + GDP + 2 H+ + phosphate  (system)
   Genes: KQC41544.1
   Note: Reaction included by getModelFromHomology

14. adenylosuccinate lyase (r_0152), EC 4.3.2.2
   adenylo-succinate <-> AMP + fumarate  (system)
   Genes: KQC42436.1
   Note: Reaction included by getModelFromHomology

15. IMP dehydrogenase (r_0565), EC 1.1.1.205
   H2O + IMP + NAD -> H+ + NADH + xanthosine-5-phosphate  (system)
   Genes: KQC41719.1 or KQC42500.1 or KQC43363.1 or KQC43364.1 or KQC44208.1 or KQC45779.1 or KQC45813.1
   Note: Reaction included by getModelFromHomology

16. GMP synthase (r_0514), EC 6.3.5.2
   ATP + H2O + L-glutamine + xanthosine-5-phosphate -> AMP + diphosphate + GMP + 2 H+ + L-glutamate  (system)
   Genes: KQC41967.1
   Note: Reaction included by getModelFromHomology

17. inosine monophosphate cyclohydrolase (r_0570), EC 2.1.2.3, 3.5.4.10
   phosphoribosyl-formamido-carboxamide <-> H2O + IMP  (system)
   Genes: KQC41874.1 or KQC42155.1
   Note: Reaction included by getModelFromHomology

18. phosphoribosylpyrophosphate amidotransferase (r_0915), EC 2.4.2.14
   H2O + L-glutamine + PRPP -> 5-phosphoribosylamine + diphosphate + L-glutamate  (system)
   Genes: KQC42045.1
   Note: Reaction included by getModelFromHomology

19. phosphoribosylglycinamidine synthetase (r_0914), EC 6.3.3.1, 6.3.4.13
   5-phosphoribosylamine + ATP + L-glycine -> 5-phospho-ribosyl-glycineamide + ADP + H+ + phosphate  (system)
   Genes: KQC44079.1
   Note: Reaction included by getModelFromHomology

20. glycinamide ribotide transformylase (r_0499), EC 2.1.2.2
   10-formyl-THF + 5-phospho-ribosyl-glycineamide -> 5'-phosphoribosyl-N-formylglycineamide + H+ + THF  (system)
   Genes: KQC44593.1
   Note: Reaction included by getModelFromHomology

21. 5'-phosphoribosylformyl glycinamidine synthetase (r_0079), EC 6.3.5.3
   5'-phosphoribosyl-N-formylglycineamide + ATP + H2O + L-glutamine -> 5'-phosphoribosyl-N-formylglycineamidine + ADP + H+ + L-glutamate + phosphate  (system)
   Genes: KQC43824.1
   Note: Reaction included by getModelFromHomology

22. phopshoribosylaminoimidazole synthetase (r_0855), EC 6.3.3.1, 6.3.4.13
   5'-phosphoribosyl-N-formylglycineamidine + ATP -> 5'-phosphoribosyl-5-aminoimidazole + ADP + 2 H+ + phosphate  (system)
   Genes: KQC44079.1
   Note: Reaction included by getModelFromHomology

23. phosphoribosylaminoimidazole-carboxylase (r_0911), EC 4.1.1.21
   5'-phosphoribosyl-5-aminoimidazole + ATP + CO2 + H2O -> ADP + H+ + phosphate + phosphoribosyl-carboxy-aminoimidazole  (system)
   Genes: KQC41028.1
   Note: Reaction included by getModelFromHomology

24. phosphoribosyl amino imidazolesuccinocarbozamide synthetase (r_0908), EC 6.3.2.6
   ATP + L-aspartate + phosphoribosyl-carboxy-aminoimidazole -> 5'-phosphoribosyl-4-(N-succinocarboxamide)-5-aminoimidazole + ADP + H+ + phosphate  (system)
   Genes: KQC45764.1
   Note: Reaction included by getModelFromHomology

25. adenylosuccinate lyase (AICAR) (r_0151), EC 4.3.2.2
   5'-phosphoribosyl-4-(N-succinocarboxamide)-5-aminoimidazole -> AICAR + fumarate  (system)
   Genes: KQC42436.1
   Note: Reaction included by getModelFromHomology

26. phosphoribosylaminoimidazolecarboxamide formyltransferase (r_0912), EC 2.1.2.3, 3.5.4.10
   10-formyl-THF + AICAR <-> phosphoribosyl-formamido-carboxamide + THF  (system)
   Genes: KQC41874.1 or KQC42155.1
   Note: Reaction included by getModelFromHomology

27. guanosine phosphorylase (r_0949), EC 2.4.2.1
   guanosine + phosphate <-> alpha-D-ribose 1-phosphate(2-) + guanine  (system)
   Genes: KQC42311.1
   Note: Reaction included by getModelFromHomology

28. guanine deaminase (r_0526), EC 3.5.4.3
   guanine + H+ + H2O -> 9H-xanthine + ammonium  (system)
   Genes: KQC45177.1
   Note: Reaction included by getModelFromHomology

29. 3',5'-cyclic-nucleotide phosphodiesterase (r_0036), EC 3.1.4.53
   3',5'-cyclic GMP + H2O -> GMP + H+  (system)
   Genes: KQC40822.1
   Note: Reaction included by getModelFromHomology

30. 3',5'-cyclic-nucleotide phosphodiesterase (r_0037), EC 3.1.4.53
   3',5'-cyclic CMP + H2O -> CMP + H+  (system)
   Genes: KQC40822.1
   Note: Reaction included by getModelFromHomology

31. adenine deaminase (r_0138), EC 3.5.4.2
   adenine + H+ + H2O -> ammonium + hypoxanthine  (system)
   Genes: KQC41478.1
   Note: Reaction included by getModelFromHomology

32. adenosine deaminase (r_0140), EC 3.5.4.2
   adenosine + H+ + H2O -> ammonium + inosine  (system)
   Genes: KQC41478.1
   Note: Reaction included by getModelFromHomology

33. adenosine kinase (r_0142), EC 2.7.1.20
   adenosine + ATP -> ADP + AMP + H+  (system)
   Genes: KQC42879.1
   Note: Reaction included by getModelFromHomology

34. adenosine monophosphate deaminase (r_0143), EC 3.5.4.6
   AMP + H+ + H2O -> ammonium + IMP  (system)
   Genes: KQC41736.1
   Note: Reaction included by getModelFromHomology

35. adenylate cyclase (r_0147), EC 4.6.1.1
   ATP -> 3',5'-cyclic AMP + diphosphate  (system)
   Genes: KQC42978.1
   Note: Reaction included by getModelFromHomology

36. 3',5'-cyclic-nucleotide phosphodiesterase (r_0033), EC 3.1.4.17, 3.1.4.53
   3',5'-cyclic AMP + H2O -> AMP + H+  (system)
   Genes: KQC40822.1 or KQC44090.1
   Note: Reaction included by getModelFromHomology

37. adenylate kinase (r_0148), EC 2.7.4.10, 2.7.4.3
   AMP + ATP -> 2 ADP  (system)
   Genes: KQC44227.1 or KQC44757.1 or KQC45113.1
   Note: Reaction included by getModelFromHomology

38. adenylate kinase (GTP) (r_0150), EC 2.7.4.10
   AMP + GTP <-> ADP + GDP  (system)
   Genes: KQC44227.1 or KQC44757.1
   Note: Reaction included by getModelFromHomology

39. allantoinase, reaction (r_0190), EC 3.5.2.5
   allantoin + H2O <-> allantoate + H+  (system)
   Genes: KQC43184.1
   Note: Reaction included by getModelFromHomology

40. allantoate amidinohydrolase (r_0189), EC 3.5.3.4
   allantoate + H2O <-> urea + ureidoglycolic acid  (system)
   Genes: KQC43182.1
   Note: Reaction included by getModelFromHomology

41. ureidoglycolate hydrolase (r_1076), EC 4.3.2.3
   2 H+ + H2O + ureidoglycolic acid -> 2 ammonium + CO2 + glyoxylate  (system)
   Genes: KQC43179.1
   Note: Reaction included by getModelFromHomology

42. ATP adenylyltransferase (r_0222), EC 2.7.7.5, 2.7.7.53
   ADP + ATP + H+ -> P(1),P(4)-bis(5'-adenosyl) tetraphosphate + phosphate  (system)
   Genes: KQC44486.1 or KQC45307.1
   Note: Reaction included by getModelFromHomology

43. Ap4A hydrolase (r_0204), EC 3.6.1.29
   H2O + P(1),P(4)-bis(5'-adenosyl) tetraphosphate <-> 2 ADP + 2 H+  (system)
   Genes: KQC44689.1
   Note: Reaction included by getModelFromHomology

44. ATP adenylyltransferase (r_0223), EC 2.7.7.5, 2.7.7.53
   ADP + GTP + H+ -> P1-(5'-adenosyl),P4-(5'-guanosyl) tetraphosphate + phosphate  (system)
   Genes: KQC44486.1 or KQC45307.1
   Note: Reaction included by getModelFromHomology

45. ATP adenylyltransferase (r_0224), EC 2.7.7.5, 2.7.7.53
   GDP + GTP + H+ -> P(1),P(4)-bis(5'-guanosyl) tetraphosphate + phosphate  (system)
   Genes: KQC44486.1 or KQC45307.1
   Note: Reaction included by getModelFromHomology

46. deoxyadenosine deaminase (r_0328), EC 3.5.4.2
   2'-deoxyadenosine + H+ + H2O -> 2'-deoxyinosine + ammonium  (system)
   Genes: KQC41478.1
   Note: Reaction included by getModelFromHomology

47. deoxyguanylate kinase (dGMP:ATP) (r_0330), EC 2.7.4.8
   ATP + dGMP <-> ADP + dGDP  (system)
   Genes: KQC44552.1
   Note: Reaction included by getModelFromHomology

48. nucleoside diphosphate kinase (r_0798), EC 2.7.4.6
   ATP + dGDP -> ADP + dGTP  (system)
   Genes: KQC42691.1
   Note: Reaction included by getModelFromHomology

49. nucleoside diphosphatase (r_0788), EC 3.6.1.5
   ADP + H2O -> AMP + H+ + phosphate  (system)
   Genes: KQC44315.1
   Note: Reaction included by getModelFromHomology

50. nucleoside diphosphatase (r_0789), EC 3.6.1.42, 3.6.1.5
   GDP + H2O -> GMP + H+ + phosphate  (system)
   Genes: KQC44275.1 or KQC44315.1
   Note: Reaction included by getModelFromHomology

51. nucleoside diphosphatase (r_0790), EC 3.6.1.42, 3.6.1.5
   H2O + UDP -> H+ + phosphate + UMP  (system)
   Genes: KQC44275.1 or KQC44315.1
   Note: Reaction included by getModelFromHomology

52. nucleoside diphosphate kinase (r_0799), EC 2.7.4.6
   ATP + dTDP -> ADP + dTTP  (system)
   Genes: KQC42691.1
   Note: Reaction included by getModelFromHomology

53. nucleoside diphosphate kinase (r_0800), EC 2.7.4.6
   ATP + GDP -> ADP + GTP  (system)
   Genes: KQC42691.1
   Note: Reaction included by getModelFromHomology

54. nucleoside diphosphate kinase (r_0802), EC 2.7.4.6
   ATP + dIDP <-> ADP + dITP  (system)
   Genes: KQC42691.1
   Note: Reaction included by getModelFromHomology

55. nucleoside diphosphate kinase (r_0803), EC 2.7.4.6
   ATP + dUDP <-> ADP + dUTP  (system)
   Genes: KQC42691.1
   Note: Reaction included by getModelFromHomology

56. nucleoside triphosphatase (r_0804), EC 3.6.1.5
   GTP + H2O -> GDP + H+ + phosphate  (system)
   Genes: KQC40953.1 or KQC42129.1 or KQC42629.1 or KQC44315.1 or KQC45723.1
   Note: Reaction included by getModelFromHomology

57. nucleoside-diphosphate kinase (ATP:UDP) (r_0811), EC 2.7.4.6
   ATP + UDP -> ADP + UTP  (system)
   Genes: KQC42691.1
   Note: Reaction included by getModelFromHomology

58. nucleoside triphosphatase (r_0805), EC 3.6.1.5
   H2O + UTP -> H+ + phosphate + UDP  (system)
   Genes: KQC44315.1
   Note: Reaction included by getModelFromHomology

59. phosphoglucomutase (r_0888), EC 5.4.2.2
   D-glucose 6-phosphate <-> D-glucose 1-phosphate  (system)
   Genes: KQC41859.1 or KQC42744.1
   Note: Reaction included by getModelFromHomology

60. purine-nucleoside phosphorylase (r_0943), EC 2.4.2.1, 2.4.2.28, 3.2.2.3
   nicotinamide ribose + phosphate -> alpha-D-ribose 1-phosphate(2-) + H+ + nicotinamide  (system)
   Genes: KQC44600.1 and KQC42144.1 and KQC42311.1
   Note: Reaction included by getModelFromHomology

61. pyruvate kinase (r_0962), EC 2.7.1.40
   ADP + H+ + phosphoenolpyruvate -> ATP + pyruvate  (system)
   Genes: KQC40835.1 or KQC45720.1
   Note: Reaction included by getModelFromHomology

62. ribonucleotide reductase (r_0974), EC 1.17.4.1
   ADP + TRX1 -> dADP + H2O + TRX1 disulphide  (system)
   Genes: KQC42993.1 or KQC43272.1 or KQC43717.1 or KQC44384.1
   Note: Reaction included by getModelFromHomology

63. ribonucleotide reductase (r_0978), EC 1.17.4.1
   GDP + TRX1 -> dGDP + H2O + TRX1 disulphide  (system)
   Genes: KQC42993.1 or KQC43272.1 or KQC43717.1 or KQC44384.1
   Note: Reaction included by getModelFromHomology

64. sulfate adenylyltransferase (r_1025), EC 2.7.7.4
   ATP + H+ + sulphate -> 5'-adenylyl sulfate + diphosphate  (system)
   Genes: KQC42964.1
   Note: Reaction included by getModelFromHomology

65. adenylyl-sulfate kinase (r_0154), EC 2.7.1.25
   5'-adenylyl sulfate + ATP -> 3'-phospho-5'-adenylyl sulfate + ADP + H+  (system)
   Genes: KQC42630.1
   Note: Reaction included by getModelFromHomology

66. sulfate adenylyltransferase (ADP) (r_1026), EC 2.7.7.5, 2.7.7.53
   ADP + H+ + sulphate -> 5'-adenylyl sulfate + phosphate  (system)
   Genes: KQC44486.1 or KQC45307.1
   Note: Reaction included by getModelFromHomology

67. nucleoside diphosphatase (r_0792), EC 3.6.1.5
   CDP + H2O -> CMP + H+ + phosphate  (system)
   Genes: KQC44315.1
   Note: Reaction included by getModelFromHomology

68. nucleoside diphosphatase (r_0793), EC 3.6.1.5
   H2O + IDP -> H+ + IMP + phosphate  (system)
   Genes: KQC44315.1
   Note: Reaction included by getModelFromHomology

69. nucleoside diphosphate kinase (r_0795), EC 2.7.4.6
   ATP + CDP -> ADP + CTP  (system)
   Genes: KQC42691.1
   Note: Reaction included by getModelFromHomology

70. nucleoside triphosphatase (r_0806), EC 3.6.1.5
   CTP + H2O -> CDP + H+ + phosphate  (system)
   Genes: KQC44315.1
   Note: Reaction included by getModelFromHomology

71. ribonucleotide reductase (r_0976), EC 1.17.4.1
   CDP + TRX1 -> dCDP + H2O + TRX1 disulphide  (system)
   Genes: KQC42993.1 or KQC43272.1 or KQC43717.1 or KQC44384.1
   Note: Reaction included by getModelFromHomology

72. nucleoside diphosphate kinase (r_0797), EC 2.7.4.6
   ATP + dCDP -> ADP + dCTP  (system)
   Genes: KQC42691.1
   Note: Reaction included by getModelFromHomology

73. nucleoside diphosphate kinase (r_0801), EC 2.7.4.6
   ATP + IDP -> ADP + ITP  (system)
   Genes: KQC42691.1
   Note: Reaction included by getModelFromHomology

74. nucleoside triphosphatase (r_0807), EC 3.6.1.5
   H2O + ITP -> H+ + IDP + phosphate  (system)
   Genes: KQC44315.1
   Note: Reaction included by getModelFromHomology

Genes: KQC40822.1, KQC44090.1, KQC41003.1, KQC43824.1, KQC41478.1, KQC41748.1, KQC44563.1, KQC42879.1, KQC41736.1, KQC42978.1, KQC44227.1, KQC44757.1, KQC45113.1, KQC42436.1, KQC41544.1, KQC42630.1, KQC43182.1, KQC43184.1, KQC44689.1, KQC44486.1, KQC45307.1, KQC44552.1, KQC44593.1, KQC41967.1, KQC45177.1, KQC42855.1, KQC44601.1, KQC41719.1, KQC42500.1, KQC43363.1, KQC43364.1, KQC44208.1, KQC45779.1, KQC45813.1, KQC41874.1, KQC42155.1, KQC44315.1, KQC44275.1, KQC42691.1, KQC40953.1, KQC42129.1, KQC42629.1, KQC45723.1, KQC44079.1, KQC41859.1, KQC42744.1, KQC42024.1, KQC45764.1, KQC41028.1, KQC42045.1, KQC45358.1, KQC41193.1, KQC42789.1, KQC43583.1, KQC44414.1, KQC44600.1, KQC42144.1, KQC42311.1, KQC40835.1, KQC45720.1, KQC42993.1, KQC43272.1, KQC43717.1, KQC44384.1, KQC42964.1, KQC43179.1